Organism: Saccharomyces cerevisiae S288C
Source: YMDB

## Proteins
Probable 1-acyl-sn-glycerol-3-phosphate acyltransferase (SLC1, YDL052C, P33333); Glycerol-3-phosphate O-acyltransferase 1 (GPT1, YBL011W, P32784); Glycerol-3-phosphate O-acyltransferase 2 (GPT2, YKR067W, P36148); Lysophospholipid acyltransferase (ALE1, YOR175C, Q08548); CDP-diacylglycerol--glycerol-3-phosphate 3-phosphatidyltransferase (PGS1, YCL004W, P25578); Phosphatidate cytidylyltransferase (CDS1, YBR029C, P38221); Cardiolipin synthase (CRD1, YDL142C, Q07560); Lipase 5 (TGL5, YOR081C, Q12043); Lipase 4 (TGL4, YKR089C, P36165); Phosphatidylglycerophosphatase GEP4, mitochondrial (GEP4, YHR100C, P38812); Taz1p (N1NWI7); Cld1p (N1P9W4); Mitochondrial distribution and morphology protein 35 (MDM35, YKL053C-A, O60200); Mitochondrial distribution and morphology protein 10 (MDM10, YAL010C, P18409); Maintenance of mitochondrial morphology protein 1 (MMM1, YLL006W, P41800); Mitochondrial distribution and morphology protein 34 (MDM34, YGL219C, P53083); Phosphatidate cytidylyltransferase, mitochondrial (TAM41, YGR046W, P53230); Protein UPS1, mitochondrial (UPS1, YLR193C, Q05776); Lysophosphatidic acid:oleoyl-CoA acyltransferase 1 (LOA1, YPR139C, Q06508); Mitochondrial distribution and morphology protein 12 (MDM12, YOL009C, Q92328)

## Metabolites
Coenzyme A; Glycerol 3-phosphate; Pyrophosphate; LPA(16:0/0:0); Cytidine triphosphate; Palmityl-CoA; Dihydroxyacetone phosphate; Cytidine monophosphate; NADPH; NADP; hexadec-2-enoyl-CoA; palmitoyl-CoA; hydron; water; phosphate; PA(16:0/16:1(9Z)); CL(14:1(9Z)/14:1(11Z)/16:1(11Z)/22:1(9Z)); 1-MLCL(0:0/16:0/16:0/16:0); 2-MLCL(16:0/16:0/16:0/0:0); CDP-DG(14:1(9Z)/14:1(11Z)); CDP-DG(16:1(11Z)/22:1(9Z)); PA(14:1(9Z)/14:1(11Z)); PGP(16:0/16:0); PG(16:0/16:0); Glycerone phosphate

## Reactions of these enzymes among the pathway's metabolites
1. PA(14:1(9Z)/14:1(11Z)) + Hydrogen Ion + Cytidine triphosphate => Pyrophosphate + CDP-DG(14:1(9Z)/14:1(11Z)); enzyme: Phosphatidate cytidylyltransferase (CDS1), Phosphatidate cytidylyltransferase, mitochondrial (TAM41)
2. CDP-DG(14:1(9Z)/14:1(11Z)) + Glycerol 3-phosphate => PGP(16:0/16:0) + Hydrogen Ion + Cytidine monophosphate; enzyme: CDP-diacylglycerol--glycerol-3-phosphate 3-phosphatidyltransferase (PGS1)
3. PGP(16:0/16:0) + water => phosphate + PG(16:0/16:0); enzyme: Phosphatidylglycerophosphatase GEP4, mitochondrial (GEP4)
4. PG(16:0/16:0) + CDP-DG(16:1(11Z)/22:1(9Z)) => Cytidine monophosphate + Hydrogen Ion + CL(14:1(9Z)/14:1(11Z)/16:1(11Z)/22:1(9Z)); enzyme: Cardiolipin synthase (CRD1)
5. CL(14:1(9Z)/14:1(11Z)/16:1(11Z)/22:1(9Z)) => 1-MLCL(0:0/16:0/16:0/16:0); enzyme: Cld1p (N1P9W4)
6. 2-MLCL(16:0/16:0/16:0/0:0) => CL(14:1(9Z)/14:1(11Z)/16:1(11Z)/22:1(9Z)); enzyme: Taz1p (N1NWI7)

Pathway: Cardiolipin Biosynthesis CL(14:1(9Z)/14:1(11Z)/16:1(11Z)/22:1(9Z)) (PW010436)